Eggerthella lenta A2 (maitevs/proyecto_redes), a genome-scale metabolic model of Eggerthella lenta: subsystems with one or two reactions
The model file names no subsystems; reactions are grouped by the subsystem or pathway that their identifiers have in BiGG, VMH, KEGG or MetaCyc, so a group may be only a fragment of its pathway.

1. Formate Dehydrogenase, EC 1.2.1.2
   Formate + NAD+ -> CO2 + NADH  (cytosol)
   Genes: Eggerthella_lenta_A2_CDS_1582 or Eggerthella_lenta_A2_CDS_1581 or Eggerthella_lenta_A2_CDS_1582_CDS or Eggerthella_lenta_A2_CDS_1581_CDS or Eggerthella_lenta_A2_CDS_2156 or Eggerthella_lenta_A2_CDS_2156_CDS or Eggerthella_lenta_A2_CDS_2565_CDS or Eggerthella_lenta_A2_CDS_2070 or Eggerthella_lenta_A2_CDS_613 or Eggerthella_lenta_A2_CDS_579_CDS or Eggerthella_lenta_A2_CDS_3026 or Eggerthella_lenta_A2_CDS_2552_CDS or Eggerthella_lenta_A2_CDS_1477_CDS or Eggerthella_lenta_A2_CDS_735 or Eggerthella_lenta_A2_CDS_630 or Eggerthella_lenta_A2_CDS_602_CDS or Eggerthella_lenta_A2_CDS_1756_CDS or Eggerthella_lenta_A2_CDS_579 or Eggerthella_lenta_A2_CDS_2070_CDS or Eggerthella_lenta_A2_CDS_735_CDS or Eggerthella_lenta_A2_CDS_2053_CDS or Eggerthella_lenta_A2_CDS_2053 or Eggerthella_lenta_A2_CDS_2584 or Eggerthella_lenta_A2_CDS_916 or Eggerthella_lenta_A2_CDS_602 or Eggerthella_lenta_A2_CDS_1756 or Eggerthella_lenta_A2_CDS_1477 or Eggerthella_lenta_A2_CDS_630_CDS or Eggerthella_lenta_A2_CDS_2565 or Eggerthella_lenta_A2_CDS_635 or Eggerthella_lenta_A2_CDS_619_CDS or Eggerthella_lenta_A2_CDS_3049_CDS or Eggerthella_lenta_A2_CDS_2584_CDS or Eggerthella_lenta_A2_CDS_3026_CDS or Eggerthella_lenta_A2_CDS_626_CDS or Eggerthella_lenta_A2_CDS_635_CDS or Eggerthella_lenta_A2_CDS_3049 or Eggerthella_lenta_A2_CDS_613_CDS or Eggerthella_lenta_A2_CDS_626 or Eggerthella_lenta_A2_CDS_619 or Eggerthella_lenta_A2_CDS_916_CDS or Eggerthella_lenta_A2_CDS_2552 or Eggerthella_lenta_A2_CDS_1577 or Eggerthella_lenta_A2_CDS_1577_CDS
Subsystem: Methane metabolism

1. Glycine Amidinotransferase, Cytosolic, EC 2.1.4.1
   L-arginine + Glycine <-> Guanidinoacetic acid + L-Ornithine  (cytosol)
   Genes: Eggerthella_lenta_A2_CDS_1005 or Eggerthella_lenta_A2_CDS_1005_CDS
Subsystem: Urea cycle/amino group metabolism

1. L-Phenylalanine Carboxy-Lyase, EC 4.1.1.28, 4.1.1.53
   H+ + L-phenylalanine -> CO2 + 2-phenylethanamine  (cytosol)
   Genes: Eggerthella_lenta_A2_CDS_2970 or Eggerthella_lenta_A2_CDS_2970_CDS
2. L-arogenate:2-oxoglutarate aminotransferase
   L-Arogenate + Oxaloacetate <-> L-aspartate + Prephenate  (cytosol)
   Genes: Eggerthella_lenta_A2_CDS_254_CDS or Eggerthella_lenta_A2_CDS_254
Subsystem: Phenylalanine metabolism

1. Peroxidase (Multiple Substrates), EC 1.11.1.21, 1.11.1.6, 1.11.1.7
   Hydrogen peroxide + Methanol -> Formaldehyde + 2 H2O  (cytosol)
   Genes: Eggerthella_lenta_A2_CDS_202_CDS or Eggerthella_lenta_A2_CDS_202
2. Cytochrome oxidase bd (menaquinol-8: 2 protons)
   2 H+ [cytosol] + Menaquinol 8 [cytosol] + 0.5 O2 [cytosol] -> 2 H+ [extracellular] + H2O [cytosol] + Menaquinone 8 [cytosol]
   Genes: Eggerthella_lenta_A2_CDS_311 or Eggerthella_lenta_A2_CDS_311_CDS or Eggerthella_lenta_A2_CDS_312 or Eggerthella_lenta_A2_CDS_312_CDS
Subsystem: Redox Metabolism

1. Selenophosphate Synthase, EC 2.7.9.3
   ATP-energy + H2O + Selenide -> AMP + phosphate + Selenophosphate  (cytosol)
   Genes: Eggerthella_lenta_A2_CDS_1583_CDS or Eggerthella_lenta_A2_CDS_1583
Subsystem: Selenoamino acid metabolism

1. 5, 6-Dihydrouracil:NAD+ Oxidoreductase
   5,6-dihydrouracil + NAD+ -> H+ + NADH + Uracil  (cytosol)
   Genes: Eggerthella_lenta_A2_CDS_1255_CDS or Eggerthella_lenta_A2_CDS_1255
2. 5, 6-Dihydrothymine:NAD+ Oxidoreductase, EC 1.3.1.1
   H+ + NADH + Thymine -> 5,6-dihydrothymine + NAD+  (cytosol)
   Genes: Eggerthella_lenta_A2_CDS_1255_CDS or Eggerthella_lenta_A2_CDS_1255
Subsystem: Pyrimidine catabolism

1. Alcohol Dehydrogenase Bile Acid Biosynthesis
   NAD+ + 5beta-cholestane-3alpha,7alpha,26-triol <-> H+ + NADH + 3alpha,7alpha-dihydroxy-5beta-cholestan-26-al  (cytosol)
   Genes: Eggerthella_lenta_A2_CDS_2659 or Eggerthella_lenta_A2_CDS_2659_CDS
Subsystem: Bile acid synthesis

1. Acyl-CoA dehydrogenase (butanoyl-CoA), EC 1.3.1.44, 1.3.1.9, 1.3.99.2
   Crotonoyl-CoA(4-) + H+ + NADH <-> Butanoyl-CoA + NAD+  (cytosol)
   Genes: Eggerthella_lenta_A2_CDS_1745 or Eggerthella_lenta_A2_CDS_1724 or Eggerthella_lenta_A2_CDS_1745_CDS or Eggerthella_lenta_A2_CDS_1724_CDS
Subsystem: Fatty Acid Degradation

1. (S)-2-methylbutanoyl-CoA:oxygen 2,3-oxidoreductase, EC 1.3.99.2
   2 (R)2-methylbutyrylCoA + O2 -> 2 2-methylcrotonoyl-CoA(4-) + 2 H2O  (cytosol)
   Genes: Eggerthella_lenta_A2_CDS_1745_CDS or Eggerthella_lenta_A2_CDS_1724_CDS or Eggerthella_lenta_A2_CDS_1724 or Eggerthella_lenta_A2_CDS_1745
Subsystem: Lipids

1. Cob(I)yrinic acid a,c-diamide adenosyltransferase, EC 2.5.1.17
   ATP-energy + Cob(I)yrinate a,c diamide + H+ -> Adenosyl cobyrinate diamide + Triphosphate(5-)  (cytosol)
   Genes: Eggerthella_lenta_A2_CDS_934 or Eggerthella_lenta_A2_CDS_934_CDS
Subsystem: Porphyrin and chlorophyll metabolism

1. Cob(II)yrinate a,c-diamide synthase (glutamine-hydrolysing)
   2 ATP-energy + Cobyrinate + 2 L-glutamine + H2O -> 2 ADP + Cob(II)yrinate a,c diamide + 2 L-glutamate + H+ + Diphosphate  (cytosol)
   Genes: Eggerthella_lenta_A2_CDS_2194 or Eggerthella_lenta_A2_CDS_2194_CDS
2. 1,4-dihydroxy-2-naphthoyl-CoA synthase
   H+ + O-Succinylbenzoyl-CoA -> 1,4-Dihydroxy-2-naphthoyl-CoA + H2O  (cytosol)
   Genes: Eggerthella_lenta_A2_CDS_2969 or Eggerthella_lenta_A2_CDS_2969_CDS
Subsystem: Vitamins and Cofactor Biosynthesis

1. Phosphoribosylglycinamide synthetase
   ATP-energy + Glycine + 5-Phospho-beta-D-ribosylamine -> ADP + N1-(5-Phospho-D-ribosyl)glycinamide + H+ + phosphate  (cytosol)
   Genes: Eggerthella_lenta_A2_CDS_104 or Eggerthella_lenta_A2_CDS_104_CDS
2. Phosphoribosylglycinamide formyltransferase, irreversible
   10-Formyltetrahydrofolate + N1-(5-Phospho-D-ribosyl)glycinamide -> N2-Formyl-N1-(5-phospho-D-ribosyl)glycinamide + H+ + 5,6,7,8-Tetrahydrofolate  (cytosol)
   Genes: Eggerthella_lenta_A2_CDS_2343_CDS or Eggerthella_lenta_A2_CDS_2343 or Eggerthella_lenta_A2_CDS_2343 or Eggerthella_lenta_A2_CDS_2343_CDS
Subsystem: Purine synthesis

1. Pyruvate,phosphate dikinase., EC 2.7.9.1
   ATP-energy + phosphate + Pyruvate -> AMP + H+ + Phosphoenolpyruvate + Diphosphate  (cytosol)
   Genes: Eggerthella_lenta_A2_CDS_1311 or Eggerthella_lenta_A2_CDS_1311_CDS
2. Inositol 2 dehydrogenase, EC 1.1.1.18
   Myo-inositol + NAD+ -> 2-Inosose + H+ + NADH  (cytosol)
   Genes: Eggerthella_lenta_A2_CDS_763 or Eggerthella_lenta_A2_CDS_763_CDS
Subsystem: Central Metabolism

1. Pyruvatethiamin diphosphate acetaldehydetransferase
   H+ + Pyruvate + Thiamine diphosphate -> CO2 + Hydroxy ethyl Thiamin diphosphate  (cytosol)
   Genes: (Eggerthella_lenta_A2_CDS_1763_CDS or Eggerthella_lenta_A2_CDS_1763) and (Eggerthella_lenta_A2_CDS_1764 or Eggerthella_lenta_A2_CDS_1764_CDS)
Subsystem: Energy Production and Conversion

1. Acylphosphatase (2), EC 3.6.1.7
   Acetyl phosphate + H2O -> Acetate + H+ + phosphate  (cytosol)
   Genes: Eggerthella_lenta_A2_CDS_216 or Eggerthella_lenta_A2_CDS_216_CDS
Subsystem: Pyruvate Met

1. Glycerol-3-phosphate cytidylyltransferase, EC 2.7.7.39
   CTP + Glycerol 3-phosphate + H+ -> CDP-glycerol + Diphosphate  (cytosol)
2. Trans-hexaprenyltranstransferase, EC 2.5.1.-
   All-trans-Hexaprenyl diphosphate + Isopentenyl diphosphate -> All-trans-Heptaprenyl diphosphate + Diphosphate  (cytosol)
   Genes: unknown gene and (Eggerthella_lenta_A2_CDS_820_CDS or Eggerthella_lenta_A2_CDS_820)
Subsystem: Teichoic acid biosynthesis

1. Glycine cleavage complex, EC 2.1.2.10
   S-Aminomethyldihydrolipoylprotein + 5,6,7,8-Tetrahydrofolate -> Dihydrolipolprotein + 5,10-Methylenetetrahydrofolate + Ammonium  (cytosol)
   Genes: Eggerthella_lenta_A2_CDS_2343_CDS or Eggerthella_lenta_A2_CDS_2343
Subsystem: One carbon pool by folate

1. Histidinol-phosphate aminotransferase (EC 2.6.1.9)
   2-Oxoglutarate + L-Histidinol phosphate <-> L-glutamate + 3-(Imidazol-4-yl)-2-oxopropyl phosphate  (cytosol)
   Genes: (Eggerthella_lenta_A2_CDS_997 or Eggerthella_lenta_A2_CDS_997_CDS) and unknown gene
Subsystem: Amino acids and related molecules

1. Amidase, EC 3.5.1.4
   Acetamide + H2O -> Acetate + Ammonium  (cytosol)
   Genes: Eggerthella_lenta_A2_CDS_3061_CDS or Eggerthella_lenta_A2_CDS_3061
2. Choline dehydrogenase, EC 1.1.1, 1.1.1.1
   Choline + NAD+ -> Betaine aldehyde + H+ + NADH  (cytosol)
   Genes: Eggerthella_lenta_A2_CDS_2659_CDS or Eggerthella_lenta_A2_CDS_2659
Subsystem: Other Amino Acid Metabolism

1. Acylamide aminohydrolase
   Benzamide + H2O -> Benzoate + Ammonium  (cytosol)
   Genes: Eggerthella_lenta_A2_CDS_3061_CDS or Eggerthella_lenta_A2_CDS_3061
2. Aryl dialkyl phosphate hydrolase
   Aryl dialkyl phosphate + H2O <-> Dialkyl phosphate + H+ + Phenol  (cytosol)
   Genes: Eggerthella_lenta_A2_CDS_2484 or Eggerthella_lenta_A2_CDS_2484_CDS
Subsystem: Aminobenzoate degradation

1. ATP synthase (four protons for one ATP)
   ADP [cytosol] + 4 H+ [extracellular] + phosphate [cytosol] -> ATP-energy [cytosol] + 3 H+ [cytosol] + H2O [cytosol]
   Genes: unknown gene and (Eggerthella_lenta_A2_CDS_956_CDS or Eggerthella_lenta_A2_CDS_956) and (Eggerthella_lenta_A2_CDS_957 or Eggerthella_lenta_A2_CDS_957_CDS) and unknown gene and (Eggerthella_lenta_A2_CDS_959_CDS or Eggerthella_lenta_A2_CDS_959) and (Eggerthella_lenta_A2_CDS_958_CDS or Eggerthella_lenta_A2_CDS_958) and unknown genes and (Eggerthella_lenta_A2_CDS_960_CDS or Eggerthella_lenta_A2_CDS_960)
Subsystem: Respiration

1. DCTP deaminase, EC 3.5.4.13
   CTP + H+ + H2O -> Ammonium + UTP  (cytosol)
   Genes: Eggerthella_lenta_A2_CDS_1166 or Eggerthella_lenta_A2_CDS_1166_CDS
Subsystem: Pyrimidine metabolism

1. Dihydropteroate synthase
   2-Amino-4-hydroxy-6-hydroxymethyl-7,8-dihydropteridine + 4-Aminobenzoate -> Dihydropteroate + H2O  (cytosol)
   Genes: Eggerthella_lenta_A2_CDS_2893 or Eggerthella_lenta_A2_CDS_2893_CDS
Subsystem: Folate biosynthesis

1. Ferrochelatase, Cytosol
   Fe2+ + Protoporphyrin -> 2 H+ + Protoheme  (cytosol)
   Genes: Eggerthella_lenta_A2_CDS_1451_CDS or Eggerthella_lenta_A2_CDS_1451
Subsystem: Heme synthesis

1. Farnesyltranstransferase, EC 2.5.1.29
   Farnesyl diphosphate + Isopentenyl diphosphate -> 2-trans,6-trans,10-trans-geranylgeranyl diphosphate(3-) + Diphosphate  (cytosol)
   Genes: Eggerthella_lenta_A2_CDS_820 or Eggerthella_lenta_A2_CDS_820_CDS
2. Farnesyl-diphosphate:farnesyl-diphosphate farnesyltransferase (4,4'-diapophytoene forming)
   2 Farnesyl diphosphate -> Dehydrosqualene + 2 Diphosphate  (cytosol)
   Genes: Eggerthella_lenta_A2_CDS_2435_CDS or Eggerthella_lenta_A2_CDS_2435
Subsystem: Cholesterol metabolism

1. Farnesyltranstransferase (Trans, Trans, Cis-Geranylgeranyl Diphosphate-Generating), EC 2.5.1.-
   Farnesyl diphosphate + Isopentenyl diphosphate -> Diphosphate + Trans,trans,cis-geranylgeranyl diphosphate  (cytosol)
   Genes: Eggerthella_lenta_A2_CDS_2647 or Eggerthella_lenta_A2_CDS_2647_CDS
Subsystem: N-Glycan biosynthesis

1. UTP-Glucose-1-Phosphate Uridylyltransferase
   D-Glucose 1-phosphate + H+ + UTP <-> Diphosphate + UDPglucose  (cytosol)
   Genes: Eggerthella_lenta_A2_CDS_2772 or Eggerthella_lenta_A2_CDS_2772_CDS
Subsystem: Galactose metabolism

1. Glutamine synthetase (uaagmda), EC 6.3.1.2
   ATP-energy + Ammonium + Undecaprenyl-diphospho-N-acetylmuramoyl-(N-acetylglucosamine)-L-ala-D-glu-meso-2,6-diaminopimeloyl-D-ala-D-ala -> ADP + H+ + phosphate + Undecaprenyl-diphospho-N-acetylmuramoyl-(N-acetylglucosamine)-L-alanyl-D-glutaminyl-meso-2,6-diaminopimeloyl-D-alanyl-D-alanine  (cytosol)
   Genes: Eggerthella_lenta_A2_CDS_1916_CDS or Eggerthella_lenta_A2_CDS_1916
Subsystem: Peptidoglycan biosynthesis

1. Hydrolysis of Glycylphenylalanine, EC 3.4.11.2, 3.4.13
   Glycylphenylalanine + H2O <-> Glycine + L-phenylalanine  (cytosol)
   Genes: Eggerthella_lenta_A2_CDS_2196 or Eggerthella_lenta_A2_CDS_2533_CDS or Eggerthella_lenta_A2_CDS_2533 or Eggerthella_lenta_A2_CDS_2196_CDS or Eggerthella_lenta_A2_CDS_2731 or Eggerthella_lenta_A2_CDS_2850 or Eggerthella_lenta_A2_CDS_2850_CDS or Eggerthella_lenta_A2_CDS_2731_CDS
Subsystem: Alternate Carbon and Nitrogen source, Dipeptide Metabolism

1. 3-deoxy-manno-octulosonate cytidylyltransferase, EC 2.7.7.38
   CTP + 3-Deoxy-D-manno-2-octulosonate -> CMP-3-deoxy-D-manno-octulosonate + Diphosphate  (cytosol)
   Genes: Eggerthella_lenta_A2_CDS_2646_CDS or Eggerthella_lenta_A2_CDS_2646
Subsystem: Lipopolysaccharide Biosynthesis / Recycling

1. NAD kinase (dTTP), EC 2.7.1.23
   DTTP + NAD+ -> DTDP + H+ + NADP+  (cytosol)
   Genes: Eggerthella_lenta_A2_CDS_2186 or Eggerthella_lenta_A2_CDS_2186_CDS
Subsystem: Nucleotides and nucleic acids

1. Nucleoside-Diphosphate Kinase (ATP:IDP), EC 2.7.4.6
   ATP-energy + IDP(3-) <-> ADP + ITP(3-)  (cytosol)
   Genes: Eggerthella_lenta_A2_CDS_1169 or Eggerthella_lenta_A2_CDS_1169_CDS
2. Allatoin transport in via proton symport
   Allantoin [extracellular] + H+ [extracellular] <-> Allantoin [cytosol] + H+ [cytosol]
   Genes: Eggerthella_lenta_A2_CDS_775_CDS or Eggerthella_lenta_A2_CDS_775 or Eggerthella_lenta_A2_CDS_3060_CDS or Eggerthella_lenta_A2_CDS_3060
Subsystem: Purine metabolism

1. Orotidine-5'-phosphate pyrophosphate phosphoribosyltransferase
   Orotate + 5-Phospho-alpha-D-ribose 1-diphosphate -> Orotidine 5-phosphate + Diphosphate  (cytosol)
   Genes: Eggerthella_lenta_A2_CDS_364 or Eggerthella_lenta_A2_CDS_364_CDS or Eggerthella_lenta_A2_CDS_2414 or Eggerthella_lenta_A2_CDS_2414_CDS or Eggerthella_lenta_A2_CDS_2345_CDS or Eggerthella_lenta_A2_CDS_2345
Subsystem: Pyrimidine synthesis

1. Inorganic Diphosphatase, EC 3.6.1.1
   H2O + Diphosphate -> H+ + 2 phosphate  (cytosol)
   Genes: Eggerthella_lenta_A2_CDS_2370_CDS or Eggerthella_lenta_A2_CDS_2370
2. Phosphoenolpyruvate carboxykinase, EC 4.1.1.49
   ATP-energy + Oxaloacetate -> ADP + CO2 + Phosphoenolpyruvate  (cytosol)
Subsystem: Anaplerotic Reactions

1. Phosphopantothenate-Cysteine Ligase, EC 6.3.2, 6.3.2.5
   D-4-Phosphopantothenate + ATP-energy + L-cysteine -> N-((R)-4-Phosphopantothenoyl)-L-cysteine + AMP + H+ + Diphosphate  (cytosol)
   Genes: Eggerthella_lenta_A2_CDS_1452_CDS or Eggerthella_lenta_A2_CDS_1452
Subsystem: CoA Biosynthesis

1. Hydrogen peroxide reductase (thioredoxin), EC 1.11.1.15, 1.11.1.16
   Hydrogen peroxide + Reduced thioredoxin -> 2 H2O + Oxidized thioredoxin  (cytosol)
   Genes: Eggerthella_lenta_A2_CDS_1783_CDS or Eggerthella_lenta_A2_CDS_1783
Subsystem: Cofactor and Prosthetic Group Metabolism

1. UDP-N-Acetylglucosamine 4-Epimerase, EC 5.1.3.2, 5.1.3.7
   UDP-N-acetyl-alpha-D-glucosamine(2-) <-> UDP-N-acetyl-D-galactosamine(2-)  (cytosol)
   Genes: Eggerthella_lenta_A2_CDS_2598_CDS or Eggerthella_lenta_A2_CDS_3083_CDS or Eggerthella_lenta_A2_CDS_2598 or Eggerthella_lenta_A2_CDS_3083
Subsystem: Aminosugars metabolism

1. Hydrogen-Peroxide:Hydrogen-Peroxide Oxidoreductase Ec:1.11.1.6
   2 Hydrogen peroxide -> 2 H2O + O2  (cytosol)
   Genes: Eggerthella_lenta_A2_CDS_202_CDS or Eggerthella_lenta_A2_CDS_202 or Eggerthella_lenta_A2_CDS_202_CDS or Eggerthella_lenta_A2_CDS_202
Subsystem: ROS Detoxification

1. NAPRTase, EC 2.4.2.11
   H+ + Nicotinate + 5-Phospho-alpha-D-ribose 1-diphosphate -> Nicotinate-D-ribonucleotide + Diphosphate  (cytosol)
   Genes: Eggerthella_lenta_A2_CDS_1067_CDS or Eggerthella_lenta_A2_CDS_1067
Subsystem: Nicotinate and nicotinamide metabolism

1. 2 aminoethylphosphonate pyruvate transaminase
   Pyruvate + 2-Aminoethylphosphonate -> L-alanine + Phosphonoacetaldehyde + H+  (cytosol)
   Genes: Eggerthella_lenta_A2_CDS_2483 or Eggerthella_lenta_A2_CDS_2483_CDS
Subsystem: Phosphonate and phosphinate metabolism

1. Fatty-Acid- Coenzyme A Ligase (Hexadecenoate)
   ATP-energy + CoA + Hexadecenoate (n-C16:1) <-> AMP + Palmitoleyl-CoA(4-) + Diphosphate  (cytosol)
   Genes: Eggerthella_lenta_A2_CDS_2876_CDS or Eggerthella_lenta_A2_CDS_1739_CDS or Eggerthella_lenta_A2_CDS_40_CDS or Eggerthella_lenta_A2_CDS_1704 or Eggerthella_lenta_A2_CDS_2876 or Eggerthella_lenta_A2_CDS_1739 or Eggerthella_lenta_A2_CDS_1704_CDS or Eggerthella_lenta_A2_CDS_40
Subsystem: Fatty acid activation

1. Hydroxyacylglutathione Hydrolase, EC 3.1.2.6
   H2O + (R)-S-lactoylglutathionate(1-) -> Reduced glutathione + H+ + D-lactate  (cytosol)
   Genes: Eggerthella_lenta_A2_CDS_2021_CDS or Eggerthella_lenta_A2_CDS_2021
2. Lactoylglutathione Lyase, EC 4.4.1.5
   Reduced glutathione + Methylglyoxal -> (R)-S-lactoylglutathionate(1-)  (cytosol)
   Genes: Eggerthella_lenta_A2_CDS_2296 or Eggerthella_lenta_A2_CDS_2296_CDS
Subsystem: Methylglyoxal Metabolism

1. 5-Nucleotidase (dTMP), EC 3.1.3.35, 3.1.3.5, 3.1.3.89
   H2O + NMN -> phosphate + N-Ribosylnicotinamide  (cytosol)
   Genes: Eggerthella_lenta_A2_CDS_262 or Eggerthella_lenta_A2_CDS_262_CDS
Subsystem: Vitamin B2 metabolism

1. Cytochrome c nitrite reductase
   6 Ferricytochrome c + 2 H2O + Ammonium <-> 6 Ferrocytochrome C + 8 H+ + Nitrite  (cytosol)
   Genes: Eggerthella_lenta_A2_CDS_2780 or Eggerthella_lenta_A2_CDS_2780_CDS
Subsystem: Nitrate Reduction Pathway

1. Phosphonoacetaldehyde hydrolase
   H2O + Phosphonoacetaldehyde -> Acetaldehyde + phosphate  (cytosol)
   Genes: Eggerthella_lenta_A2_CDS_2484 or Eggerthella_lenta_A2_CDS_2484_CDS
Subsystem: aminophosphonate metabolism

1. DTDP-4-dehydrorhamnose reductase, reversible
   DTDP-4-dehydro-6-deoxy-L-mannose(2-) + H+ + NADPH <-> DTDP-L-rhamnose + NADP+  (cytosol)
   Genes: Eggerthella_lenta_A2_CDS_1965_CDS or Eggerthella_lenta_A2_CDS_1965 or Eggerthella_lenta_A2_CDS_2618 or Eggerthella_lenta_A2_CDS_2618_CDS or Eggerthella_lenta_A2_CDS_2618 or Eggerthella_lenta_A2_CDS_2618_CDS or Eggerthella_lenta_A2_CDS_1965_CDS or Eggerthella_lenta_A2_CDS_1965
Subsystem: Lipopolysaccharide biosynthesis

1. Teichuronic acid n=45 unlinked GalNAc-GlcA repeated
   45 UDP-N-acetyl-D-galactosamine(2-) + 45 UDP-D-glucuronate <-> 45 H+ + Teichuronic acid (GlcA + GalNac, 45 repeating unit) + 45 UDP + 45 UMP  (cytosol)
   Genes: unknown genes and (Eggerthella_lenta_A2_CDS_1809_CDS or Eggerthella_lenta_A2_CDS_1809) and unknown genes
Subsystem: Cell wall

1. 1,4-dihydroxy-2-naphthoate polyprenyltransferase
   2-Demethylmenaquinone 7 + CO2 + NADH + Diphosphate -> 1,4-Dihydroxy-2-naphthoate + All-trans-Heptaprenyl diphosphate + NAD+  (cytosol)
Subsystem: Coenzymes and prosthetic groups

1. Dihydroxyacetone kinase, EC 2.7.1.29
   ATP-energy + Glycerone -> ADP + Dihydroxyacetone phosphate + H+  (cytosol)
   Genes: Eggerthella_lenta_A2_CDS_1144 or Eggerthella_lenta_A2_CDS_1144_CDS or Eggerthella_lenta_A2_CDS_1145_CDS or Eggerthella_lenta_A2_CDS_1145 or Eggerthella_lenta_A2_CDS_1923 or Eggerthella_lenta_A2_CDS_1923_CDS
Subsystem: Glycerolipid metabolism

1. 4-aminobutyrate/glutamate antiport
   4-Aminobutanoate [cytosol] + L-glutamate [extracellular] <-> 4-Aminobutanoate [extracellular] + L-glutamate [cytosol]
   Genes: Eggerthella_lenta_A2_CDS_224 or Eggerthella_lenta_A2_CDS_224_CDS
Subsystem: Putative Transporters

1. Methyltetrahydrofolate:corrinoid/iron-sulfur protein methyltransferase (MeTr)
   5-Methyltetrahydrofolate + Corrinoid Iron sulfur protein <-> Methylcorrinoid iron sulfur protein + 5,6,7,8-Tetrahydrofolate  (cytosol)
2. CODH/Acetyl-CoA synthase (Wood-Ljundahl)
   CO2 + CoA + Reduced-Ferredoxin + Methylcorrinoid iron sulfur protein -> Acetyl-CoA + Corrinoid Iron sulfur protein + Oxidized-Ferredoxin + H+ + H2O  (cytosol)
Subsystem: Wood Ljungadhl Pathway

1. L-Arogenate hydro-lyase, EC 4.2.1.51, 4.2.1.91
   H+ + L-Arogenate -> CO2 + H2O + L-phenylalanine  (cytosol)
   Genes: Eggerthella_lenta_A2_CDS_41_CDS or Eggerthella_lenta_A2_CDS_41
Subsystem: Phenylalanine, tyrosine and tryptophan biosynthesis

1. Biotin-carboxyl-carrier-protein carbon-dioxide ligase ADP-forming, irreversible
   Holocarboxylase (biotin covalent bound to Lys residue of apoC) + ATP-energy + Bicarbonate -> ADP + Carboxybiotin-carboxyl-carrier protein + H+ + phosphate  (cytosol)
   Genes: (Eggerthella_lenta_A2_CDS_2724 or Eggerthella_lenta_A2_CDS_242 or Eggerthella_lenta_A2_CDS_2724_CDS or Eggerthella_lenta_A2_CDS_242_CDS) and unknown gene and (Eggerthella_lenta_A2_CDS_243_CDS or Eggerthella_lenta_A2_CDS_243) and (Eggerthella_lenta_A2_CDS_1991_CDS or Eggerthella_lenta_A2_CDS_1991)
Subsystem: Biotin metabolism

1. Glutathione Peroxidase
   5(S)-Hydroperoxyeicosatetraenoic Acid + 2 Reduced glutathione -> 5-HETE + Oxidized glutathione + H2O  (cytosol)
   Genes: Eggerthella_lenta_A2_CDS_1983 or Eggerthella_lenta_A2_CDS_1983_CDS
Subsystem: Arachidonic acid metabolism

1. S adenosyl L methionine uroporphyrinogen III C methyltransferase
   S-Adenosyl-L-methionine + Uroporphyrinogen III <-> S-Adenosyl-L-homocysteine + H+ + Precorrin 1  (cytosol)
   Genes: Eggerthella_lenta_A2_CDS_2136_CDS or Eggerthella_lenta_A2_CDS_2136
2. S adenosyl L methionine precorrin 1 C methyltransferase
   S-Adenosyl-L-methionine + Precorrin 1 <-> S-Adenosyl-L-homocysteine + Dihydrosirohydrochlorin + H+  (cytosol)
   Genes: Eggerthella_lenta_A2_CDS_2136_CDS or Eggerthella_lenta_A2_CDS_2136
Subsystem: Vitamin B12 metabolism

1. Sedoheptulose 1,7-bisphosphate 1-phosphohydrolase
   H2O + Sedoheptulose 1,7-bisphosphate(4-) -> phosphate + Sedoheptulose 7-phosphate  (cytosol)
   Genes: Eggerthella_lenta_A2_CDS_1267 or Eggerthella_lenta_A2_CDS_1267_CDS
Subsystem: Carbon fixation in photosynthetic organisms

1. 3-Hydroxypropionyl-CoA hydro-lyase
   3-hydroxypropanoyl-CoA(4-) <-> H2O + Acryloyl-CoA(4-)  (cytosol)
   Genes: Eggerthella_lenta_A2_CDS_1738_CDS or Eggerthella_lenta_A2_CDS_1711 or Eggerthella_lenta_A2_CDS_1711_CDS or Eggerthella_lenta_A2_CDS_2877 or Eggerthella_lenta_A2_CDS_1738 or Eggerthella_lenta_A2_CDS_2877_CDS
Subsystem: Carbon fixation pathways in prokaryotes

1. 2-Isopentenyl-diphosphate:ATP delta2-isopentenyltransferase
   ATP-energy + Dimethylallyl diphosphate <-> Diphosphate + Isopentenyladenosine-5-triphosphate + H+  (cytosol)
   Genes: Eggerthella_lenta_A2_CDS_2893_CDS or Eggerthella_lenta_A2_CDS_2893
2. 2-Isopentenyl-diphosphate:ADP delta2-isopentenyltransferase
   ADP + Dimethylallyl diphosphate <-> Diphosphate + Isopentenyladenosine-5-diphosphate  (cytosol)
   Genes: Eggerthella_lenta_A2_CDS_2893_CDS or Eggerthella_lenta_A2_CDS_2893
Subsystem: Zeatin biosynthesis

1. UDP-apiose:apigenin 7-O-beta-D-glucoside 2-O-beta-D-apiofuranosyltransferase
   Apigenin 7-O-beta-D-glucoside + UDP-apiose <-> UDP + Apigenin 7-O-[beta-D-apiosyl-(1->2)-beta-D-glucoside]  (cytosol)
   Genes: Eggerthella_lenta_A2_CDS_892 or Eggerthella_lenta_A2_CDS_892_CDS
Subsystem: Plant polysaccharide degradation

1. Biuret amidohydrolase
   Biuret + H2O <-> Allophanate + Ammonium  (cytosol)
   Genes: Eggerthella_lenta_A2_CDS_2409_CDS or Eggerthella_lenta_A2_CDS_2418_CDS or Eggerthella_lenta_A2_CDS_2418 or Eggerthella_lenta_A2_CDS_1616 or Eggerthella_lenta_A2_CDS_1616_CDS or Eggerthella_lenta_A2_CDS_2409
2. Biuret amidohydrolase
   Biuret + H2O + H+ <-> CO2 + Ammonium + Urea  (cytosol)
   Genes: Eggerthella_lenta_A2_CDS_2409_CDS or Eggerthella_lenta_A2_CDS_2418_CDS or Eggerthella_lenta_A2_CDS_2418 or Eggerthella_lenta_A2_CDS_1616 or Eggerthella_lenta_A2_CDS_1616_CDS or Eggerthella_lenta_A2_CDS_2409
Subsystem: Atrazine degradation

1. CDP-3,6-dideoxy-D-glucose 2-epimerase
   CDP-3,6-dideoxy-D-glucose <-> CDP-3,6-dideoxy-D-mannose  (cytosol)
   Genes: Eggerthella_lenta_A2_CDS_762 or Eggerthella_lenta_A2_CDS_2614 or Eggerthella_lenta_A2_CDS_2614_CDS or Eggerthella_lenta_A2_CDS_762_CDS or Eggerthella_lenta_A2_CDS_2615_CDS or Eggerthella_lenta_A2_CDS_1491 or Eggerthella_lenta_A2_CDS_1491_CDS or Eggerthella_lenta_A2_CDS_2615
Subsystem: Nucleotide sugar metabolism

1. (2E,6E)-farnesyl-diphosphate diphosphate-lyase(alpha-farnesene-forming)
   Farnesyl diphosphate <-> Alpha-Farnesene + Diphosphate  (cytosol)
   Genes: Eggerthella_lenta_A2_CDS_2735 or Eggerthella_lenta_A2_CDS_2735_CDS
Subsystem: Squalene and cholesterol synthesis

1. Geranial:NAD+ oxidoreductase
   H2O + NAD+ + Trans-citral <-> Geranate + 2 H+ + NADH  (cytosol)
   Genes: Eggerthella_lenta_A2_CDS_2001_CDS or Eggerthella_lenta_A2_CDS_2001
Subsystem: Geraniol degradation

1. [Protein]-L-serine epimerase
   Protein serine <-> [Protein]-D-serine  (cytosol)
   Genes: Eggerthella_lenta_A2_CDS_1857_CDS or Eggerthella_lenta_A2_CDS_1857
2. ATP:protein-L-histidine N(pi)-phosphotransferase
   ATP-energy + Protein histidine -> ADP + H+ + Protein-N-pros-phosphohistidine  (cytosol)
   Genes: Eggerthella_lenta_A2_CDS_1634_CDS or Eggerthella_lenta_A2_CDS_1634
Subsystem: Histone phosphorylation

1. Myo-Inositol-hexakisphosphate 6-phosphohydrolase
   H2O + Myo-inositol hexakisphosphate(12-) <-> Myo-inositol 1,3,4,5,6-pentakisphosphate(10-) + phosphate  (cytosol)
   Genes: Eggerthella_lenta_A2_CDS_1374 or Eggerthella_lenta_A2_CDS_1186 or Eggerthella_lenta_A2_CDS_1374_CDS or Eggerthella_lenta_A2_CDS_1186_CDS
Subsystem: Inositol phosphate metabolism

1. Cis-2-Methyl-5-isopropylhexa-2,5-dienal dehydrogenase
   Cis-2-methyl-5-isopropylhexa-2,5-dienal + H2O + NAD+ <-> Cis-2-methyl-5-isopropylhexa-2,5-dienoic acid + 2 H+ + NADH  (cytosol)
   Genes: Eggerthella_lenta_A2_CDS_2001 or Eggerthella_lenta_A2_CDS_2001_CDS
2. Trans-2-Methyl-5-isopropylhexa-2,5-dienal dehydrogenase
   H2O + NAD+ + Trans-2-methyl-5-isopropylhexa-2,5-dienal <-> 2 H+ + NADH + Trans-2-methyl-5-isopropylhexa-2,5-dienoic acid  (cytosol)
   Genes: Eggerthella_lenta_A2_CDS_2001 or Eggerthella_lenta_A2_CDS_2001_CDS
Subsystem: Limonene and pinene degradation

1. (Z)-phenylacetaldehyde-oxime hydro-lyase
   (Z)-Phenylacetaldehyde oxime <-> Benzyl cyanide + H2O  (cytosol)
   Genes: Eggerthella_lenta_A2_CDS_2092_CDS or Eggerthella_lenta_A2_CDS_2092
Subsystem: Cyanoamino acid metabolism

1. Palmitoyl-CoA:retinol O-acyltransferase
   Palmityl-CoA + Retinol -> CoA + Retinyl palminate  (cytosol)
   Genes: Eggerthella_lenta_A2_CDS_1633 or Eggerthella_lenta_A2_CDS_1633_CDS
2. O-Acylcarnitine acylhydrolase
   H2O + O-Acylcarnitine <-> R total + L-Carnitine + H+  (cytosol)
   Genes: Eggerthella_lenta_A2_CDS_2559 or Eggerthella_lenta_A2_CDS_2559_CDS
Subsystem: Fatty acid oxidation

1. Sucrose:sucrose 1F-beta-D-fructosyltransferase
   2 Sucrose <-> 1F-beta-D-fructosylsucrose + D-glucose  (cytosol)
   Genes: Eggerthella_lenta_A2_CDS_1067 or Eggerthella_lenta_A2_CDS_1067_CDS
Subsystem: Starch and sucrose metabolism

1. L-arginine:taurine amidinotransferase
   L-arginine + Taurine <-> L-Ornithine + Taurocyamine  (cytosol)
   Genes: Eggerthella_lenta_A2_CDS_1005 or Eggerthella_lenta_A2_CDS_1005_CDS
Subsystem: Taurine and hypotaurine metabolism

1. S-Adenosyl-L-methionine:unsaturated-phospholipid methyltransferase
   S-Adenosyl-L-methionine + Phospholipid olefinic fatty acid <-> S-Adenosyl-L-homocysteine + H+ + Phospholipid methylene fatty acid  (cytosol)
   Genes: Eggerthella_lenta_A2_CDS_2833 or Eggerthella_lenta_A2_CDS_2833_CDS
Subsystem: Isoquinoline alkaloid biosynthesis

1. (3E)-4-(2-hydroxyphenyl)-2-oxobut-3-enoate hydro-lyase
   Pyruvate + Salicylaldehyde <-> H2O + Trans-o-Hydroxybenzylidenepyruvate  (cytosol)
   Genes: Eggerthella_lenta_A2_CDS_399_CDS or Eggerthella_lenta_A2_CDS_399
Subsystem: Naphthalene degradation

1. Dopamine dehydroxylase
   Dopamine + H+ + NADH -> H2O + M-Tyramine + NAD+  (cytosol)
   Genes: Dadh
Subsystem: Drug metabolism